Bifidobacterium shunt in Maribacter algarum (ex Zhang et al. 2020)
Subsystem of Maribacter_algarum (AuReMe/HoloInteract), a genome-scale metabolic model of Maribacter algarum (ex Zhang et al. 2020). It holds 10 reactions and 13 genes.

- D-sedoheptulose 7-phosphate + D-glyceraldehyde 3-phosphate <=> D-ribose 5-phosphate + D-xylulose 5-phosphate in the cytosol. transketolase, encoded by FEE95_RS20580.
- D-ribose 5-phosphate <=> D-ribulose 5-phosphate in the cytosol. ribose 5-phosphate isomerase B, encoded by FEE95_RS06045.
- D-ribulose 5-phosphate <=> D-xylulose 5-phosphate in the cytosol. ribulose-phosphate 3-epimerase, encoded by FEE95_RS16310.
- 2-phospho-D-glycerate <=> phosphoenolpyruvate + H2O in the cytosol. phosphopyruvate hydratase, encoded by FEE95_RS01330.
- H+ + phosphoenolpyruvate + ADP => pyruvate + ATP in the cytosol. pyruvate kinase, encoded by (FEE95_RS06920) or (FEE95_RS17815).
- 2-phospho-D-glycerate <=> 3-phospho-D-glycerate in the cytosol. 2,3-bisphosphoglycerate-independent phosphoglycerate mutase, encoded by FEE95_RS16085.
- 3-phospho-D-glycerate + ATP <=> 3-phospho-D-glyceroyl phosphate + ADP in the cytosol. phosphoglycerate kinase, encoded by FEE95_RS05925.
- D-glyceraldehyde 3-phosphate + phosphate + NAD+ <=> H+ + 3-phospho-D-glyceroyl phosphate + NADH in the cytosol. type I glyceraldehyde-3-phosphate dehydrogenase, encoded by (FEE95_RS17170) or (FEE95_RS18140) or (FEE95_RS15905).
- ATP + acetate <=> ADP + acetyl phosphate in the cytosol. acetate kinase, encoded by FEE95_RS11250.
- α-D-glucose 6-phosphate <=> β-D-fructofuranose 6-phosphate in the cytosol. glucose-6-phosphate isomerase, encoded by FEE95_RS07385.

Genes: FEE95_RS20580, FEE95_RS01330, FEE95_RS16085, FEE95_RS11250, FEE95_RS17170, FEE95_RS18140, FEE95_RS15905, FEE95_RS06920, FEE95_RS17815, FEE95_RS07385, FEE95_RS05925, FEE95_RS06045, FEE95_RS16310